Transport in an organism or community that the file does not name
Subsystem of minNW_allOutput (diCenzo-GC/Tn-Core), a genome-scale metabolic model of an organism or community that the file does not name. It holds 24 reactions.
The model file names no subsystems; reactions are grouped by the subsystem or pathway that their identifiers have in BiGG, VMH, KEGG or MetaCyc, so a group may be only a fragment of its pathway.

- Mg [cytosol] ⇌ Mg [extracellular space]. magnesium transport in/out via permease (no H+) (EC 1.A.35.-.-), no gene assigned.
- ATP [cytosol] + H2O [cytosol] + Phosphate [extracellular space] ⇌ H+ [cytosol] + ADP [cytosol] + 2 Phosphate [cytosol]. Orthophosphate-ABC transport (EC 3.6.3.27, 3.A.1.7.-, 7.3.2.1), no gene assigned.
- 2 H+ [cytosol] + 0.5 O2 [cytosol] + Menaquinol 8 [cytosol] → H2O [cytosol] + Menaquinone 8 [cytosol] + 2 H+ [extracellular space]. cytochrome oxidase bd (menaquinol-8: 2 protons), no gene assigned.
- 4.5 H+ [cytosol] + NADH [cytosol] + Ubiquinone-8 [cytosol] ⇌ NAD [cytosol] + 3.5 H+ [extracellular space] + Ubiquinol-8 [cytosol]. NADH dehydrogenase (ubiquinone-8 & 3.5 protons) (EC 1.6.5.3), no gene assigned.
- Phosphate [extracellular space] + 3 Na+ [extracellular space] ⇌ Phosphate [cytosol] + 3 Na+ [cytosol]. PIt8 (EC 2.A.58.-.-), no gene assigned.
- ATP [cytosol] + H2O [cytosol] + D-Glucose [extracellular space] → H+ [cytosol] + ADP [cytosol] + Phosphate [cytosol] + D-Glucose [cytosol]. D-Glucose-ABC transport (EC 7.5.2.-), no gene assigned.
- NH3 [extracellular space] ⇌ NH3 [cytosol]. Ammonia transport via diffusion, no gene assigned.
- ATP [cytosol] + H2O [cytosol] + Fe2+ [extracellular space] → H+ [cytosol] + ADP [cytosol] + Phosphate [cytosol] + Fe2+ [cytosol]. iron (II) transport via ABC system, no gene assigned.
- ATP [cytosol] + H2O [cytosol] + BIOT [extracellular space] → H+ [cytosol] + ADP [cytosol] + Phosphate [cytosol] + BIOT [cytosol]. Biotin ABC transporter, no gene assigned.
- H+ [extracellular space] + Mn2+ [extracellular space] → H+ [cytosol] + Mn2+ [cytosol]. manganese transport in via proton symport (EC 2.A.55.-.-), no gene assigned.
- ATP [cytosol] + H2O [cytosol] + Zn2+ [extracellular space] → H+ [cytosol] + ADP [cytosol] + Phosphate [cytosol] + Zn2+ [cytosol]. Zinc-ABC transport (EC 3.A.1.15.-, 7.2.2.s), no gene assigned.
- K+ [extracellular space] ⇌ K+ [cytosol]. Potassium uptake (EC 1.A.1.-.-), no gene assigned.
- H+ [extracellular space] + Ca2+ [cytosol] ⇌ H+ [cytosol] + Ca2+ [extracellular space]. calcium transport in/out via proton antiporter (EC 2.A.19.-.-), no gene assigned.
- H+ [extracellular space] + Sulfate [extracellular space] ⇌ H+ [cytosol] + Sulfate [cytosol]. sulfate transport in via proton symport (EC 2.A.53.-.-), no gene assigned.
- ATP [cytosol] + H2O [cytosol] + Thiamin [extracellular space] → H+ [cytosol] + ADP [cytosol] + Phosphate [cytosol] + Thiamin [cytosol]. Thiamin-ABC transport (EC 7.6.2.p), no gene assigned.
- ATP [cytosol] + H2O [cytosol] + fe3 [extracellular space] → H+ [cytosol] + ADP [cytosol] + Phosphate [cytosol] + fe3 [cytosol]. Fe3+-ABC transport (EC 3.6.3.30, 7.2.2.e), no gene assigned.
- H2O [cytosol] → H2O [extracellular space]. H2Ot5, no gene assigned.
- CO2 [extracellular space] ⇌ CO2 [cytosol]. CO2 transport via diffusion, no gene assigned.
- O2 [extracellular space] ⇌ O2 [cytosol]. O2 transport via diffusion, no gene assigned.
- 4-Hydroxy-benzylalcohol [cytosol] → 4-Hydroxy-benzylalcohol [extracellular space]. transport of 4-hydroxybenzyl alcohol [extraorganism-cytosol](passive), no gene assigned.
- 5-Methylthioadenosine [cytosol] → 5-Methylthioadenosine [extracellular space]. 5mta transport irreversible, extracellular, no gene assigned.
- Cbl [extracellular space] ⇌ Cbl [cytosol]. cob(I)alamine transport by diffusion, no gene assigned.
- 2 Na+ [extracellular space] + Stachydrine [extracellular space] ⇌ 2 Na+ [cytosol] + Stachydrine [cytosol]. proline betaine transport with Na+ symport, no gene assigned.
- ATP [cytosol] + H2O [cytosol] + Co2+ [extracellular space] → H+ [cytosol] + ADP [cytosol] + Phosphate [cytosol] + Co2+ [cytosol]. Cobalt ABC transport, no gene assigned.